One subsystem of Path2Models BMID000000141167, a genome-scale metabolic model of Thermobifida fusca (strain YX): 20 reactions and 33 genes.
The model assigns no subsystems; reactions are grouped by the KEGG pathway of their KEGG reaction, so a group may be only a fragment of its pathway. Arrows are two-way because the pipeline did not curate directions.

1. Acetyl-CoA:acetyl-CoA C-acetyltransferase, EC 2.3.1.16, 2.3.1.9
   CoA + acetoacetyl-CoA(4-) ⇌ 2 acetyl-CoA(4-)  (intracellular)
   Genes: TFU_RS01260 or TFU_RS02175 or TFU_RS07525 or TFU_RS11895

2. 3-Oxopropanoate:NAD+ oxidoreductase (decarboxylating, CoA-acetylating), EC 1.2.1.-, 1.2.1.18, 1.2.1.27
   CoA + 3-oxopropanoate + NAD(+) ⇌ NADH(2-) + CO(2) + acetyl-CoA(4-)  (intracellular)
   Genes: TFU_RS03435

3. 3-Oxopropanoate:NADP+ oxidoreductase (decarboxylating, CoA-acetylating), EC 1.2.1.-, 1.2.1.18
   CO(2) + acetyl-CoA(4-) + NADPH ⇌ CoA + 3-oxopropanoate + NADP(+)  (intracellular)
   Genes: TFU_RS03435

4. beta-alanine:2-oxoglutarate aminotransferase, EC 2.6.1.19, 2.6.1.55
   3-oxopropanoate + L-glutamate ⇌ beta-alanine zwitterion + 2-oxoglutarate  (intracellular)
   Genes: gabT or MetaCyc_GI42_706_MONOMER

5. L-Alanine:3-oxopropanoate aminotransferase, EC 2.6.1.18
   3-oxopropanoate + L-alanine zwitterion ⇌ beta-alanine zwitterion + pyruvate  (intracellular)
   Genes: gabT

6. 3-oxopropanoate:NADP+ oxidoreductase (CoA-malonylating), EC 1.2.1.-, 1.2.1.18, 1.2.1.75
   H(+) + malonyl-CoA(5-) + NADPH ⇌ CoA + 3-oxopropanoate + NADP(+)  (intracellular)
   Genes: TFU_RS03435

7. Acetyl-CoA:carbon-dioxide ligase (ADP-forming), EC 6.4.1.2
   H(+) + malonyl-CoA(5-) + ADP + phosphate ⇌ acetyl-CoA(4-) + ATP + bicarbonate  (intracellular)
   Genes: TFU_RS04720 or TFU_RS06140 or TFU_RS12710

8. Propanoyl-CoA:carbon-dioxide ligase (ADP-forming), EC 6.4.1.3
   H(+) + (S)-methylmalonyl-CoA(5-) + ADP + phosphate ⇌ ATP + bicarbonate + propionyl-CoA(4-)  (intracellular)
   Genes: TFU_RS12700

9. (S)-Methylmalonate semialdehyde:NAD+ oxidoreductase (CoA-propanoylating), EC 1.2.1.27
   CoA + NAD(+) + (S)-methylmalonate semialdehyde ⇌ NADH(2-) + CO(2) + propionyl-CoA(4-)  (intracellular)
   Genes: TFU_RS03435

10. 3-Oxopropanoate:NAD+ oxidoreductase (decarboxylating, CoA-acetylating), EC 1.2.1.18
   H(+) + NADH(2-) + (R)-methylmalonyl-CoA(5-) ⇌ CoA + NAD(+) + (S)-methylmalonate semialdehyde  (intracellular)
   Genes: TFU_RS03435

11. Propane-1,3-diol:NAD+ 1-oxidoreductase, EC 1.1.1.1, 1.1.1.202
   H(+) + NADH(2-) + propanal ⇌ propan-1-ol + NAD(+)  (intracellular)
   Genes: MetaCyc_GI42_1284_MONOMER or MetaCyc_GI42_1290_MONOMER or MetaCyc_GI42_1759_MONOMER or MetaCyc_GI42_1779_MONOMER or MetaCyc_GI42_3064_MONOMER

12. Propionyladenylate:CoA propionyltransferase, EC 6.2.1.1, 6.2.1.17
   H(+) + AMP + propionyl-CoA(4-) ⇌ CoA + propanoyl-AMP(1-)  (intracellular)
   Genes: TFU_RS07655 or TFU_RS13965 or acs

13. ATP:propanoate adenylyltransferase, EC 2.8.3.1, 6.2.1.1, 6.2.1.17
   H(+) + ATP + propionate ⇌ diphosphate(3-) + propanoyl-AMP(1-)  (intracellular)
   Genes: TFU_RS07655 or TFU_RS13965 or acs

14. Propanoyl-CoA:(acceptor) 2,3-oxidoreductase, EC 1.3.8.7, 1.3.99.3
   Electron-transferring flavoprotein + propionyl-CoA(4-) ⇌ a reduced electron-transfer flavoprotein + acryloyl-CoA(4-)  (intracellular)
   Genes: TFU_RS06390 or TFU_RS07485 or TFU_RS08120 or TFU_RS09840 or TFU_RS12355

15. 3-Hydroxypropionyl-CoA hydro-lyase, EC 4.2.1.116, 4.2.1.17
   H2O + acryloyl-CoA(4-) ⇌ 3-hydroxypropanoyl-CoA(4-)  (intracellular)
   Genes: TFU_RS00325 or TFU_RS01375

16. ATP:propanoate phosphotransferase, EC 2.7.2.1, 2.7.2.15
   ATP + propionate ⇌ propanoyl phosphate + ADP  (intracellular)
   Genes: TFU_RS14785

17. Succinate:CoA ligase (ADP-forming), EC 6.2.1.4, 6.2.1.5
   ADP + phosphate + succinyl-CoA(5-) ⇌ CoA + succinate(2-) + ATP  (intracellular)
   Genes: sucD or sucC

18. Succinate:CoA ligase (GDP-forming), EC 6.2.1.4
   H(+) + CoA + succinate(2-) + GTP ⇌ GDP(2-) + phosphate + succinyl-CoA(5-)  (intracellular)
   Genes: sucD or sucC

19. (R)-Methylmalonyl-CoA CoA-carbonylmutase, EC 5.4.99.2
   succinyl-CoA(5-) ⇌ (R)-methylmalonyl-CoA(5-)  (intracellular)
   Genes: TFU_RS13740 or scpA or icmF

20. Methylmalonyl-CoA epimerase, EC 5.1.99.1
   (R)-methylmalonyl-CoA(5-) ⇌ (S)-methylmalonyl-CoA(5-)  (intracellular)
   Genes: mce

Subsystem: Propanoate metabolism